One subsystem of AGORA2 Streptococcus pneumoniae GA18523, a genome-scale metabolic model of Streptococcus pneumoniae GA18523, version 2.01: 23 reactions and 17 genes.

reaction | equation | compartment | EC | gene rule | PMID
4-amino-4-deoxychorismate synthase | chorismate + L-glutamine -> 4-amino-4-deoxychorismate + L-glutamate | cytosol | 2.6.1.85 | 760795.3.1311_21.peg or 760795.3.674_22.peg | -
4-aminobenzoate synthase | 4-amino-4-deoxychorismate -> 4-Aminobenzoate + H+ + Pyruvate | cytosol | 4.1.3.38 | 760795.3.674_22.peg | -
dihydropteroate synthase | 2-Amino-4-hydroxy-6-hydroxymethyl-7,8-dihydropteridine + 4-Aminobenzoate -> Dihydropteroate + H2O | cytosol | 2.5.1.15 | SPAR54_RS05045 | -
dihydrofolate synthase | ATP + Dihydropteroate + L-glutamate -> ADP + 7,8-Dihydrofolate + H+ + phosphate | cytosol | 6.3.2.12 | 760795.3.217_11_19.peg or 760795.3.313_11_19.peg | -
dihydrofolate reductase | 7,8-Dihydrofolate + NADP+ <-> Folate + NADPH | cytosol | 1.5.1.3 | SPAR54_RS08610 | -
Dihydrofolate Reductase | 7,8-Dihydrofolate + H+ + NADPH <-> NADP+ + 5,6,7,8-Tetrahydrofolate | cytosol | 1.5.1.3 | 760795.3.1081_12.peg | -
TetrahydrofolateL-glutamate gamma-ligase (ADP-forming) | ATP + L-glutamate + 5,6,7,8-Tetrahydrofolate -> ADP + H+ + phosphate + Tetrahydrofolyl-[Glu](2) | cytosol | 6.3.2.17 | 760795.3.217_11_19.peg or 760795.3.313_11_19.peg | -
Formate-Tetrahydrofolate Ligase | ATP + Formate + 5,6,7,8-Tetrahydrofolate -> 10-Formyltetrahydrofolate + ADP + phosphate | cytosol | 6.3.2.17 | SPAR54_RS13180 | -
Folylpolyglutamate Synthetase (10Fthf) | 10-Formyltetrahydrofolate + ATP + 4 L-glutamate -> 10-formyltetrahydrofolate-[Glu](5) + ADP + 3 H2O + H+ + phosphate | cytosol | 6.3.2.17 | (SPAR54_RS04595 or SPAR54_RS05050) and (SPAR54_RS04595 or SPAR54_RS05050) | -
Methenyltetrahydrofolate Cyclohydrolase | H2O + 5,10-Methenyltetrahydrofolate <-> 10-Formyltetrahydrofolate + H+ | cytosol | 3.5.4.9 | SPAR54_RS13180 or (SPAR54_RS07980 and SPAR54_RS07980) | -
dihydropteroate synthase | 2-Amino-4-hydroxy-6-hydroxymethyl-7,8-dihydropteridine diphosphate + 4-Aminobenzoate -> Dihydropteroate + Diphosphate | cytosol | 2.5.1.15 | 760795.3.312.peg | -
Meso-diaminopimelate D-dehydrogenase | meso-2,6-Diaminoheptanedioate + H2O + NADP+ <-> H+ + L-2-Amino-6-oxopimelate + NADPH + Ammonium | cytosol | 1.4.1.16 | 760795.3.1510.peg | -
Dihydroneopterin triphosphate pyrophosphatase | 7,8-dihydroneopterin 3-triphosphate(4-) + H2O -> Dihydroneopterin monophosphate + H+ + Diphosphate | cytosol | 3.6.1.- | - | -
Dihydroneopterin monophosphate dephosphorylase | Dihydroneopterin monophosphate + H2O -> Dihydroneopterin + phosphate | cytosol | 3.6.1.- | - | -
dihydroneopterin aldolase | Dihydroneopterin -> 2-Amino-4-hydroxy-6-hydroxymethyl-7,8-dihydropteridine + glycolaldehyde | cytosol | 4.1.2.25 | 760795.3.315_7.peg | -
2-amino-4-hydroxy-6-hydroxymethyldihydropteridine diphosphokinase | 2-Amino-4-hydroxy-6-hydroxymethyl-7,8-dihydropteridine + ATP -> 2-Amino-4-hydroxy-6-hydroxymethyl-7,8-dihydropteridine diphosphate + AMP + H+ | cytosol | 2.7.6.3 | 760795.3.315_7.peg | -
5-Formethyltetrahydrofolate Cyclo-Ligase | 5-formyltetrahydrofolate(2-) + ATP -> ADP + 5,10-Methenyltetrahydrofolate + phosphate | cytosol | 6.3.3.2 | SPAR54_RS12545 | -
Methylenetetrahydrofolate Dehydrogenase (NADP) | 5,10-Methylenetetrahydrofolate + NADP+ <-> 5,10-Methenyltetrahydrofolate + NADPH | cytosol | 1.5.1.5 | SPAR54_RS07980 and SPAR54_RS07980 | -
methylenetetrahydrofolate reductase NADPH2 | 5-Methyltetrahydrofolate + NADP+ <-> 2 H+ + 5,10-Methylenetetrahydrofolate + NADPH | cytosol | 1.5.1.20 | SPAR54_RS06325 | -
GTP 7, 8-8, 9-Dihydrolase | GTP + H2O -> Formamidopyrimidine nucleoside triphosphate | cytosol | 3.5.4.16 | SPAR54_RS05055 | -
Formamidopyrimidine Nucleoside Triphosphate 7, 8-8, 9-Dihydrolase | Formamidopyrimidine nucleoside triphosphate + H2O -> 2,5-Diaminopyrimidine nucleoside triphosphate + Formate + H+ | cytosol | 3.5.4.16 | SPAR54_RS05055 | -
GTP 7, 8-8, 9-Dihydrolase | 2,5-Diaminopyrimidine nucleoside triphosphate -> 2,5-Diamino-6-(5-triphosphoryl-3,4-trihydroxy-2-oxopentyl)- amino-4-oxopyrimidine | cytosol | 3.5.4.16 | SPAR54_RS05055 | -
2-Amino-4-Hydroxy-6- (Erythro-1, 2, 3-Trihydroxypropyl) Dihydropteridine Triphosphate 7, 8-8, 9-Dihydrolase | 7,8-dihydroneopterin 3-triphosphate(4-) + H2O -> 2,5-Diamino-6-(5-triphosphoryl-3,4-trihydroxy-2-oxopentyl)- amino-4-oxopyrimidine | cytosol | 3.5.4.16 | SPAR54_RS05055 | -

Subsystem: Folate metabolism